pyruvate fermentation to ethanol I in an organism or community that the file does not name
Subsystem of bin_002 (David-Lee86/min-com-choc), a genome-scale metabolic model of an organism or community that the file does not name. It holds 3 reactions and 12 genes.

- ethanol + NAD+ ⇌ acetaldehyde + NADH + H+ in the cytosol. Ethanol:NAD+ oxidoreductase, encoded by (bin_002_contig21_113800_114744_+) or (bin_002_contig20_67653_70169_+) or (bin_002_contig13_400613_401617_+) or (bin_002_contig13_305542_306531_+) or (bin_002_contig15_110773_111801_-) or (bin_002_contig18_127464_128507_-) or (bin_002_contig18_252898_253929_+) or (bin_002_contig19_59064_59207_-) or (bin_002_contig13_188351_189718_+) or (bin_002_contig19_59228_60103_-).
- acetaldehyde + CoA + NAD+ ⇌ acetyl-CoA + NADH + H+ in the cytosol. acetaldehyde:NAD+ oxidoreductase (CoA-acetylating), encoded by (bin_002_contig20_67653_70169_+) or (bin_002_contig13_188351_189718_+).
- pyruvate + CoA → formate + acetyl-CoA in the cytosol. Acetyl-CoA:formate C-acetyltransferase, encoded by (bin_002_contig14_5962_8247_+) or (bin_002_contig24_144789_147233_-).